A KEGG organism pathway
Organism: Apis mellifera (honey bee) (Eukaryotes > Animals > Insects > Hymenoptera) (part 3 of 9)
Projected from a reference pathway through KEGG orthologs, so not all of it need apply to this organism.

Reaction sequence 26
(3) Precursor Z <=> Molybdopterin. Precursor Z + 2 Thiocarboxy-[sulfur-carrier protein] <=> Molybdopterin + 2 Sulfur-carrier protein (R09395, EC 2.8.1.12). Catalysed by molybdopterin synthase catalytic subunit: Mocs2B (414033).
(4) Molybdopterin <=> Adenylated molybdopterin. ATP + Molybdopterin <=> Diphosphate + Adenylated molybdopterin (R09726, EC 2.7.7.75). Catalysed by gephyrin: cin (552364).
(5) Adenylated molybdopterin <=> Molybdoenzyme molybdenum cofactor. Adenylated molybdopterin + Molybdate <=> Molybdoenzyme molybdenum cofactor + AMP + H2O (R09735, EC 2.10.1.1). Catalysed by gephyrin: cin.

Reaction sequence 27
(1) GMP <=> Guanosine. GMP + H2O <=> Guanosine + Orthophosphate (R01227, EC 3.1.3.5). Catalysed by 5'-nucleotidase: Nt5b; 5'-nucleotidase: 410539.
(2) Guanosine <=> Guanine. Guanosine + Orthophosphate <=> Guanine + alpha-D-Ribose 1-phosphate (R02147, EC 2.4.2.1). Catalysed by purine-nucleoside phosphorylase: 408299.
(3) Guanine <=> Xanthine. Guanine + H2O <=> Xanthine + Ammonia (R01676, EC 3.5.4.3). Catalysed by guanine deaminase: DhpD (727293).
(4) Xanthine <=> Urate. Reaction R02103 (ry, 724933), as in step 7 of reaction sequence 11. Alternatively: Reaction R02107 (ry, 724933), as in step 7 of reaction sequence 11.

Reaction sequence 28
(1) L-Methionine <=> S-Adenosyl-L-methionine. Orthophosphate + Diphosphate + S-Adenosyl-L-methionine <=> ATP + L-Methionine + H2O (R00177, EC 2.5.1.6). Catalysed by S-adenosylmethionine synthetase: Sam-S (551102).
(2) S-Adenosyl-L-methionine <=> S-Adenosyl-L-homocysteine. S-Adenosyl-L-methionine + DNA cytosine <=> S-Adenosyl-L-homocysteine + 5-Methylcytosine in DNA (R04858, EC 2.1.1.37). Catalysed by DNA (cytosine-5)-methyltransferase 1: Dnmt1a (100328599), 726540; DNA (cytosine-5)-methyltransferase 3: Dnmt3 (410798).
(3) S-Adenosyl-L-homocysteine <=> L-Homocysteine. S-Adenosyl-L-homocysteine + H2O <=> Adenosine + L-Homocysteine (R00192, EC 3.13.2.1). Catalysed by adenosylhomocysteinase: Ahcy (408368), 551762.
(4) L-Serine + L-Homocysteine <=> L-Cystathionine. L-Serine + L-Homocysteine <=> L-Cystathionine + H2O (R01290, EC 4.2.1.22). Catalysed by cystathionine beta-synthase: Cbs (551341).

Reaction sequence 29
(1) IMP <=> N6-(1,2-Dicarboxyethyl)-AMP. GTP + IMP + L-Aspartate <=> GDP + Orthophosphate + N6-(1,2-Dicarboxyethyl)-AMP (R01135, EC 6.3.4.4). Catalysed by adenylosuccinate synthase: Adss (409299).
(2) N6-(1,2-Dicarboxyethyl)-AMP <=> AMP. N6-(1,2-Dicarboxyethyl)-AMP <=> Fumarate + AMP (R01083, EC 4.3.2.2). Catalysed by adenylosuccinate lyase: Adsl.
(3) AMP => ADP. ATP + AMP <=> 2 ADP (R00127, EC 2.7.4.3). Catalysed by adenylate kinase: 100576953, 102654366, Ak1 (412632), Ak2 (551523); adenylate kinase: Ak6 (410676). Alternatively: Nucleoside triphosphate + AMP <=> NDP + ADP (R00333, EC 2.7.4.10). Catalysed by nucleoside-triphosphate--adenylate kinase: Ak3 (552511).
(4) ADP <=> ATP. ATP + NDP <=> ADP + Nucleoside triphosphate (R00331, EC 2.7.4.6). Catalysed by nucleoside-diphosphate kinase: awd, nmdyn-D7, 724131.

Reaction sequence 30
(1) 1-Phosphatidyl-D-myo-inositol <=> 1-Phosphatidyl-1D-myo-inositol 4-phosphate. ATP + 1-Phosphatidyl-D-myo-inositol <=> ADP + 1-Phosphatidyl-1D-myo-inositol 4-phosphate (R03361, EC 2.7.1.67). Catalysed by phosphatidylinositol 4-kinase A: Pi4KIIIalpha (551182); phosphatidylinositol 4-kinase type 2: Pi4KIIalpha (725812); phosphatidylinositol 4-kinase B: fwd (408373).
(2) 1-Phosphatidyl-1D-myo-inositol 4-phosphate <=> 1-Phosphatidyl-D-myo-inositol 4,5-bisphosphate. ATP + 1-Phosphatidyl-1D-myo-inositol 4-phosphate <=> ADP + 1-Phosphatidyl-D-myo-inositol 4,5-bisphosphate (R03469, EC 2.7.1.68). Catalysed by 1-phosphatidylinositol-4-phosphate 5-kinase: PIP5K59B (724991).
(3) 1-Phosphatidyl-D-myo-inositol 4,5-bisphosphate <=> D-myo-Inositol 1,4,5-trisphosphate. 1-Phosphatidyl-D-myo-inositol 4,5-bisphosphate + H2O <=> D-myo-Inositol 1,4,5-trisphosphate + 1,2-Diacyl-sn-glycerol (R03435, EC 3.1.4.11). Catalysed by phosphatidylinositol phospholipase C, gamma-1: sl (551709); phosphatidylinositol phospholipase C, beta: Plc21C (408791), 408996, 724471; phosphatidylinositol phospholipase C, epsilon: 408804.
(4) D-myo-Inositol 1,4,5-trisphosphate <=> 1D-myo-Inositol 1,3,4,5-tetrakisphosphate. ATP + D-myo-Inositol 1,4,5-trisphosphate <=> ADP + 1D-myo-Inositol 1,3,4,5-tetrakisphosphate (R03433, EC 2.7.1.127). Catalysed by 1D-myo-inositol-triphosphate 3-kinase: IP3K2 (409943), IP3K1 (413817).

Reaction sequence 31
(1) 1D-myo-Inositol 1,3,4,5-tetrakisphosphate <=> 1D-myo-Inositol 1,3,4-trisphosphate. 1D-myo-Inositol 1,3,4,5-tetrakisphosphate + H2O <=> 1D-myo-Inositol 1,3,4-trisphosphate + Orthophosphate (R03430, EC 3.1.3.56). Catalysed by inositol polyphosphate 5-phosphatase INPP5A: 5PtaseI (406096); inositol polyphosphate 5-phosphatase INPP5J/K: 408730.
(2) 1D-myo-Inositol 1,3,4-trisphosphate <=> D-myo-Inositol 3,4-bisphosphate. 1D-myo-Inositol 1,3,4-trisphosphate + H2O <=> D-myo-Inositol 3,4-bisphosphate + Orthophosphate (R03427, EC 3.1.3.57). Catalysed by inositol polyphosphate 1-phosphatase: Ipp (107963968).
(3) D-myo-Inositol 3,4-bisphosphate <=> 1D-myo-Inositol 3-phosphate. D-myo-Inositol 3,4-bisphosphate + H2O <=> 1D-myo-Inositol 3-phosphate + Orthophosphate (R04372, EC 3.1.3.66). Catalysed by inositol polyphosphate-4-phosphatase: 410061.
(4) 1D-myo-Inositol 3-phosphate <=> myo-Inositol. 1D-myo-Inositol 3-phosphate + H2O <=> myo-Inositol + Orthophosphate (R01187, EC 3.1.3.25). Catalysed by myo-inositol-1(or 4)-monophosphatase: 408868, 409693, 726463, 726481.

Reaction sequence 32
(1) [Protein]-L-serine <=> (Xyl)1 (Ser)1. UDP-D-xylose + [Protein]-L-serine <=> UDP + G00154 (R05925, EC 2.4.2.26). Catalysed by protein xylosyltransferase: oxt (413854).
(2) (Xyl)1 (Ser)1 <=> (Gal)1 (Xyl)1 (Ser)1. UDP-D-galactose + G00154 <=> UDP + G00155 (R05926, EC 2.4.1.133). Catalysed by xylosylprotein 4-beta-galactosyltransferase: beta4GalT7 (551662).
(3) (Gal)1 (Xyl)1 (Ser)1 <=> (Gal)2 (Xyl)1 (Ser)1. UDP-D-galactose + G00155 <=> UDP + G00156 (R05927, EC 2.4.1.134). Catalysed by galactosylxylosylprotein 3-beta-galactosyltransferase: beta3GalTII (102655877).
(4) (Gal)2 (Xyl)1 (Ser)1 <=> (Gal)2 (GlcA)1 (Xyl)1 (Ser)1. UDP-D-glucuronate + G00156 <=> UDP + G00157 (R05928, EC 2.4.1.135). Catalysed by galactosylgalactosylxylosylprotein 3-beta-glucuronosyltransferase 3: GlcAT-I (413271).

Reaction sequence 33
(1) Glycine + Lipoylprotein <=> [Protein]-S8-aminomethyldihydrolipoyllysine + CO2 (R03425, EC 1.4.4.2). Catalysed by glycine cleavage system P protein (glycine dehydrogenase): 100577053.
(2) [Protein]-S8-aminomethyldihydrolipoyllysine + Tetrahydrofolate <=> Dihydrolipoylprotein + 5,10-Methylenetetrahydrofolate + Ammonia (R04125, EC 2.1.2.10). Catalysed by glycine cleavage system T protein (aminomethyltransferase): 410550.
(3) Dihydrolipoylprotein <=> Lipoylprotein. Dihydrolipoylprotein + NAD+ <=> Lipoylprotein + NADH + H+ (R03815, EC 1.8.1.4). Catalysed by dihydrolipoyl dehydrogenase: 102655391, 551039.
(4) From the substrate of step 2: Glycine + Tetrahydrofolate <=> Ammonia + 5,10-Methylenetetrahydrofolate. Glycine + Tetrahydrofolate + NAD+ <=> 5,10-Methylenetetrahydrofolate + Ammonia + CO2 + NADH + H+ (R01221, EC 1.4.1.27). Catalysed by glycine cleavage system P protein (glycine dehydrogenase): 100577053; dihydrolipoyl dehydrogenase: 102655391, 551039; glycine cleavage system T protein (aminomethyltransferase): 410550; glycine cleavage system H protein: ppl (113219111).

Reaction sequence 34
(1) D-Galactose <=> alpha-D-Galactose (R10619, EC 5.1.3.3). Catalysed by aldose 1-epimerase: 552086, 725351, 726225.
(2) alpha-D-Galactose <=> alpha-D-Galactose 1-phosphate. ATP + alpha-D-Galactose <=> ADP + alpha-D-Galactose 1-phosphate (R01092, EC 2.7.1.6). Catalysed by galactokinase: 100577378, 100578397.
(3) alpha-D-Galactose 1-phosphate + UDP-glucose <=> UDP-alpha-D-galactose + D-Glucose 1-phosphate. UDP-glucose + alpha-D-Galactose 1-phosphate <=> D-Glucose 1-phosphate + UDP-alpha-D-galactose (R00955, EC 2.7.7.12). Catalysed by UDPglucose--hexose-1-phosphate uridylyltransferase: 113218760, 113219414, Galt (724540).
(4) UDP-alpha-D-galactose <=> UDP-glucose. UDP-glucose <=> UDP-alpha-D-galactose (R00291, EC 5.1.3.2). Catalysed by UDP-glucose 4-epimerase: 409499, Gale (411633).

Reaction sequence 35
(1) Acetyl-CoA <=> Malonyl-CoA. ATP + Acetyl-CoA + HCO3- <=> ADP + Orthophosphate + Malonyl-CoA (R00742, EC 6.4.1.2). Catalysed by acetyl-CoA carboxylase / biotin carboxylase 1: ACC (552286).
(2) Malonyl-CoA <=> Malonyl-[acyl-carrier protein]. Malonyl-CoA + Acyl-carrier protein <=> CoA + Malonyl-[acyl-carrier protein] (R01626, EC 2.3.1.39, 2.3.1.85). Catalysed by [acyl-carrier-protein] S-malonyltransferase: beg (412286); fatty acid synthase, animal type: 411959, FASN1.
(3) From the substrate of step 1: Acetyl-CoA <=> Acetyl-[acyl-carrier protein]. Acetyl-CoA + Acyl-carrier protein <=> CoA + Acetyl-[acyl-carrier protein] (R01624, EC 2.3.1.85). Catalysed by fatty acid synthase, animal type: 411959, FASN1.
(4) Acetyl-[acyl-carrier protein] + Malonyl-[acyl-carrier protein] <=> Acetoacetyl-[acp]. Reaction R04355 (411959, FASN1, 413655), as in step 1 of reaction sequence 1.

Reaction sequence 36
(1) sn-Glycerol 3-phosphate <=> 1-Acyl-sn-glycerol 3-phosphate. sn-Glycerol 3-phosphate + Acyl-CoA <=> 1-Acyl-sn-glycerol 3-phosphate + CoA (R00851, EC 2.3.1.15). Catalysed by glycerol-3-phosphate O-acyltransferase 1/2: mino (411724); glycerol-3-phosphate O-acyltransferase 3/4: Gpat4 (409270).
(2) 1-Acyl-sn-glycerol 3-phosphate <=> Phosphatidate. Phosphatidate + CoA <=> 1-Acyl-sn-glycerol 3-phosphate + Acyl-CoA (R02241, EC 2.3.1.51). Catalysed by lysophosphatidate acyltransferase: Agpat1 (552139), 724907, 724951, 724995; lysocardiolipin and lysophospholipid acyltransferase: 727539; lysophospholipid acyltransferase 1/2: oys (552342); lysophosphatidic acid acyltransferase / lysophosphatidylinositol acyltransferase: 552566.
(3) Phosphatidate <=> 1,2-Diacyl-sn-glycerol. Phosphatidate + H2O <=> 1,2-Diacyl-sn-glycerol + Orthophosphate (R02239, EC 3.1.3.4). Catalysed by phospholipid phosphatase: 724942, 727078; phosphatidate phosphatase LPIN: Lpin (410201).
(4) 1,2-Diacyl-sn-glycerol <=> Triacylglycerol. Triacylglycerol + CoA <=> 1,2-Diacyl-sn-glycerol + Acyl-CoA (R02251, EC 2.3.1.20). Catalysed by diacylglycerol O-acyltransferase 1: mdy (552377).

Reaction sequence 37
(1) D-Fructose 6-phosphate <=> D-Glucosamine 6-phosphate. L-Glutamine + D-Fructose 6-phosphate <=> L-Glutamate + D-Glucosamine 6-phosphate (R00768, EC 2.6.1.16). Catalysed by glutamine---fructose-6-phosphate transaminase (isomerizing): Gfat2 (406107).
(2) D-Glucosamine 6-phosphate <=> N-Acetyl-D-glucosamine 6-phosphate. Acetyl-CoA + D-Glucosamine 6-phosphate <=> CoA + N-Acetyl-D-glucosamine 6-phosphate (R02058, EC 2.3.1.4). Catalysed by glucosamine-phosphate N-acetyltransferase: Gnpnat (411757).
(3) N-Acetyl-D-glucosamine 6-phosphate <=> N-Acetyl-alpha-D-glucosamine 1-phosphate (R08193, EC 5.4.2.3). Catalysed by phosphoacetylglucosamine mutase: nst (725539).
(4) N-Acetyl-alpha-D-glucosamine 1-phosphate <=> UDP-N-acetyl-alpha-D-glucosamine. UTP + N-Acetyl-alpha-D-glucosamine 1-phosphate <=> Diphosphate + UDP-N-acetyl-alpha-D-glucosamine (R00416, EC 2.7.7.23). Catalysed by UDP-N-acetylglucosamine/UDP-N-acetylgalactosamine diphosphorylase: mmy (551964).

Reaction sequence 38
(1) L-Ornithine <=> L-Glutamate 5-semialdehyde. L-Ornithine + 2-Oxoglutarate <=> L-Glutamate 5-semialdehyde + L-Glutamate (R00667, EC 2.6.1.13). Catalysed by ornithine--oxo-acid transaminase: 410582, 410583.
(2) L-Glutamate 5-semialdehyde <=> (S)-1-Pyrroline-5-carboxylate. L-Glutamate 5-semialdehyde <=> (S)-1-Pyrroline-5-carboxylate + H2O (R03314). Non-enzymatic.
(3) (S)-1-Pyrroline-5-carboxylate <=> L-Proline. L-Proline + NAD+ <=> (S)-1-Pyrroline-5-carboxylate + NADH + H+ (R01248, EC 1.5.1.2). Catalysed by pyrroline-5-carboxylate reductase: 408859, P5cr (412234). Alternatively: L-Proline + NADP+ <=> (S)-1-Pyrroline-5-carboxylate + NADPH + H+ (R01251, EC 1.5.1.2). Catalysed by pyrroline-5-carboxylate reductase: 408859, P5cr.
(4) L-Proline <=> (S)-1-Pyrroline-5-carboxylate. L-Proline + Quinone <=> (S)-1-Pyrroline-5-carboxylate + Hydroquinone (R01253, EC 1.5.5.2). Catalysed by proline dehydrogenase: slgA (411808).

Reaction sequence 39
(1) C22970 <=> C22971. C22970 + H2O <=> C22971 + Hexadecanoic acid (R13398, EC 3.-.-.-). Catalysed by GPI inositol-deacylase: 724361.
(2) C22971 <=> C22963. C22971 + H2O <=> C22963 + Ethanolamine phosphate (R13399, EC 3.1.-.-). Catalysed by ethanolamine phosphate phosphodiesterase: PGAP5 (552716), Mppe (724218).
(3) C22963 <=> C22964. C22963 + H2O <=> C22964 + Unsaturated fatty acid (R13394, EC 3.1.1.-). Catalysed by post-GPI attachment to proteins factor 3: PGAP3 (412085).
(4) C22964 <=> C22965. C22964 + Stearoyl-CoA <=> C22965 + CoA (R13396, EC 2.3.1.-). Catalysed by post-GPI attachment to proteins factor 2: 408784, 410754.

Reaction sequence 40
(1) 3-Phospho-D-glycerate <=> 3-Phosphonooxypyruvate. 3-Phospho-D-glycerate + NAD+ <=> 3-Phosphonooxypyruvate + NADH + H+ (R01513, EC 1.1.1.95). Catalysed by D-3-phosphoglycerate dehydrogenase / 2-oxoglutarate reductase: 725967.
(2) 3-Phosphonooxypyruvate <=> O-Phospho-L-serine. O-Phospho-L-serine + 2-Oxoglutarate <=> 3-Phosphonooxypyruvate + L-Glutamate (R04173, EC 2.6.1.52). Catalysed by phosphoserine aminotransferase: 412670.
(3) O-Phospho-L-serine <=> L-Serine. O-Phospho-L-serine + H2O <=> L-Serine + Orthophosphate (R00582, EC 3.1.3.3). Catalysed by phosphoserine phosphatase: aay (412674).

Reaction sequence 41
(1) L-Glutamate <=> 4-Aminobutanoate. L-Glutamate <=> 4-Aminobutanoate + CO2 (R00261, EC 4.1.1.15). Catalysed by glutamate decarboxylase: Gad1 (408432).
(2) 4-Aminobutanoate <=> Succinate semialdehyde. 4-Aminobutanoate + 2-Oxoglutarate <=> Succinate semialdehyde + L-Glutamate (R01648, EC 2.6.1.19). Catalysed by 4-aminobutyrate aminotransferase / (S)-3-amino-2-methylpropionate transaminase: Gabat (408955), 412177.
(3) Succinate semialdehyde <=> Succinate. Succinate semialdehyde + NAD+ + H2O <=> Succinate + NADH + H+ (R00713, EC 1.2.1.24). Catalysed by succinate-semialdehyde dehydrogenase: Ssadh (412305).

Reaction sequence 42
(1) Dimethylallyl diphosphate + Isopentenyl diphosphate <=> Geranyl diphosphate. Dimethylallyl diphosphate + Isopentenyl diphosphate <=> Diphosphate + Geranyl diphosphate (R01658, EC 2.5.1.1). Catalysed by farnesyl diphosphate synthase: 102654683, 107965814, 551189, 551910, 726859, 726969, 727618; geranylgeranyl diphosphate synthase, type III: qm (727189).
(2) Geranyl diphosphate + Isopentenyl diphosphate <=> trans,trans-Farnesyl diphosphate. Geranyl diphosphate + Isopentenyl diphosphate <=> Diphosphate + trans,trans-Farnesyl diphosphate (R02003, EC 2.5.1.10). Catalysed by farnesyl diphosphate synthase: 102654683, 107965814, 551189, 551910, 726859, 726969, 727618; geranylgeranyl diphosphate synthase, type III: qm.
(3) trans,trans-Farnesyl diphosphate + Isopentenyl diphosphate <=> Geranylgeranyl diphosphate. trans,trans-Farnesyl diphosphate + Isopentenyl diphosphate <=> Diphosphate + Geranylgeranyl diphosphate (R02061, EC 2.5.1.29). Catalysed by geranylgeranyl diphosphate synthase, type III: qm.

Reaction sequence 43
(1) 1D-myo-Inositol 1,3,4-trisphosphate <=> 1D-myo-Inositol 1,3,4,6-tetrakisphosphate. ATP + 1D-myo-Inositol 1,3,4-trisphosphate <=> ADP + 1D-myo-Inositol 1,3,4,6-tetrakisphosphate (R03429, EC 2.7.1.159). Catalysed by inositol-1,3,4-trisphosphate 5/6-kinase / inositol-tetrakisphosphate 1-kinase: 551726.
(2) 1D-myo-Inositol 1,3,4,6-tetrakisphosphate <=> 1D-myo-Inositol 1,3,4,5,6-pentakisphosphate. ATP + 1D-myo-Inositol 1,3,4,6-tetrakisphosphate <=> ADP + 1D-myo-Inositol 1,3,4,5,6-pentakisphosphate (R03478, EC 2.7.1.140). Catalysed by inositol-polyphosphate multikinase: Ipk2 (724909).
(3) 1D-myo-Inositol 1,3,4,5,6-pentakisphosphate <=> Phytic acid. Phytic acid + ADP <=> 1D-myo-Inositol 1,3,4,5,6-pentakisphosphate + ATP (R05202, EC 2.7.1.158). Catalysed by inositol-pentakisphosphate 2-kinase: Ipk1 (100576733).

Reaction sequence 44
(1) L-Glutamate <=> L-Glutamyl 5-phosphate. ATP + L-Glutamate <=> ADP + L-Glutamyl 5-phosphate (R00239, EC 2.7.2.11). Catalysed by delta-1-pyrroline-5-carboxylate synthetase: P5CS (412948).
(2) L-Glutamyl 5-phosphate <=> L-Glutamate 5-semialdehyde. L-Glutamate 5-semialdehyde + Orthophosphate + NADP+ <=> L-Glutamyl 5-phosphate + NADPH + H+ (R03313, EC 1.2.1.41). Catalysed by delta-1-pyrroline-5-carboxylate synthetase: P5CS.
(3) L-Glutamate 5-semialdehyde <=> (S)-1-Pyrroline-5-carboxylate. L-Glutamate 5-semialdehyde <=> (S)-1-Pyrroline-5-carboxylate + H2O (R03314). Non-enzymatic.
(4) (S)-1-Pyrroline-5-carboxylate <=> L-Proline. Reaction R01251 (408859, P5cr), as in step 3 of reaction sequence 38.

Reaction sequence 45
(1) Triacylglycerol <=> 1,2-Diacyl-sn-glycerol. Triacylglycerol + H2O <=> 1,2-Diacyl-sn-glycerol + Fatty acid (R02250, EC 3.1.1.3). Catalysed by bile salt-stimulated lipase: Est-6 (410928); pancreatic triacylglycerol lipase: 113219028, 409553, 411609, 726880, 727173; pancreatic lipase-related protein 2: 726817; patatin-like phospholipase domain-containing protein 2: bmm (551055).
(2) 1,2-Diacyl-sn-glycerol <=> 1-Acylglycerol. 1,2-Diacyl-sn-glycerol + H2O <=> 1-Acylglycerol + Fatty acid (R02687, EC 3.1.1.3). Catalysed by bile salt-stimulated lipase: Est-6; pancreatic triacylglycerol lipase: 113219028, 409553, 411609, 726880, 727173; pancreatic lipase-related protein 2: 726817; patatin-like phospholipase domain-containing protein 2: bmm.
(3) 1-Acylglycerol <=> Glycerol. 1-Acylglycerol + H2O <=> Glycerol + Fatty acid (R01351, EC 3.1.1.23). Catalysed by abhydrolase domain-containing protein 16A: 411908.

Reaction sequence 46
(1) alpha-D-Glucose <=> alpha-D-Glucose 6-phosphate. Reaction R01786 (408818, Hex-A), as in step 1 of reaction sequence 6.
(2) alpha-D-Glucose 6-phosphate <=> D-Glucose 1-phosphate. D-Glucose 1-phosphate <=> alpha-D-Glucose 6-phosphate (R00959, EC 5.4.2.2). Catalysed by phosphoglucomutase: Pgm1 (411897); phosphoglucomutase / phosphopentomutase: Pgm2a (412362).
(3) D-Glucose 1-phosphate <=> UDP-glucose. UTP + D-Glucose 1-phosphate <=> Diphosphate + UDP-glucose (R00289, EC 2.7.7.9). Catalysed by UTP--glucose-1-phosphate uridylyltransferase: UGP (412069).

Reaction sequence 47
(1) Choline <=> Betaine aldehyde. Choline + Acceptor <=> Betaine aldehyde + Reduced acceptor (R01025, EC 1.1.99.1). Catalysed by choline dehydrogenase: 406081, 408603, 410733, 410734, 410747, 551044, 552425, 552457, 726236.
(2) Betaine aldehyde <=> Betaine. Betaine aldehyde + NAD+ + H2O <=> Betaine + NADH + 2 H+ (R02565, EC 1.2.1.8). Catalysed by aldehyde dehydrogenase family 7 member A1: Aldh7A1 (411140). Alternatively: Betaine aldehyde + NADP+ + H2O <=> Betaine + NADPH + 2 H+ (R02566, EC 1.2.1.8). Catalysed by aldehyde dehydrogenase family 7 member A1: Aldh7A1.

Reaction sequence 48
(1) Choline <=> Choline phosphate. ATP + Choline <=> ADP + Choline phosphate (R01021, EC 2.7.1.32). Catalysed by choline/ethanolamine kinase: 411525.
(2) Choline phosphate <=> CDP-choline. CTP + Choline phosphate <=> Diphosphate + CDP-choline (R01890, EC 2.7.7.15). Catalysed by choline-phosphate cytidylyltransferase: 412303.
(3) CDP-choline <=> Phosphatidylcholine. CDP-choline + 1,2-Diacyl-sn-glycerol <=> CMP + Phosphatidylcholine (R01321, EC 2.7.8.2). Catalysed by choline/ethanolamine phosphotransferase: bbc (552795).

Reaction sequence 49
(1) Ethanolamine <=> Ethanolamine phosphate. ATP + Ethanolamine <=> ADP + Ethanolamine phosphate (R01468, EC 2.7.1.82). Catalysed by ethanolamine kinase: eas (102656504); choline/ethanolamine kinase: 411525.
(2) Ethanolamine phosphate <=> CDP-ethanolamine. CTP + Ethanolamine phosphate <=> Diphosphate + CDP-ethanolamine (R02038, EC 2.7.7.14). Catalysed by ethanolamine-phosphate cytidylyltransferase: Pect (551931).
(3) CDP-ethanolamine <=> Phosphatidylethanolamine. CDP-ethanolamine + 1,2-Diacyl-sn-glycerol <=> CMP + Phosphatidylethanolamine (R02057, EC 2.7.8.1). Catalysed by ethanolaminephosphotransferase: 411698; choline/ethanolamine phosphotransferase: bbc.

Reaction sequence 50 (genes listed for only part of it)
(1) D-Glucose 1-phosphate <=> UDP-glucose. Reaction R00289 (UGP), as in step 3 of reaction sequence 46.
(2) UDP-glucose <=> Amylose. UDP-glucose + Amylose <=> UDP + Amylose (R00292, EC 2.4.1.11). Catalysed by glycogen synthase: GlyS (552328); glycogenin: Gyg (552421).
(3) From the substrate of step 1: D-Glucose 1-phosphate <=> ADP-glucose. Reaction R00948. No gene is listed for this step.
(4) ADP-glucose <=> Amylose. Reaction R02421. No gene is listed for this step.
(5) Amylose <=> Starch (R02110, EC 2.4.1.18). Catalysed by 1,4-alpha-glucan branching enzyme: AGBE (727168).

Reaction sequence 51
(1) Octanoyl-[acp] <=> [Glycine cleavage system H]-N6-octanoyl-L-lysine. Octanoyl-[acp] + Glycine cleavage system H <=> [Glycine cleavage system H]-N6-octanoyl-L-lysine + Acyl-carrier protein (R12428, EC 2.3.1.181). Catalysed by lipoyl(octanoyl) transferase 2: Lipt2 (726239).
(2) [Glycine cleavage system H]-N6-octanoyl-L-lysine <=> Dihydrolipoylprotein. [Glycine cleavage system H]-N6-octanoyl-L-lysine + [Fe-S] cluster scaffold protein carrying a [4Fe-4S]2+ cluster + 2 S-Adenosyl-L-methionine + 2 Reduced [2Fe-2S] ferredoxin + 8 H+ <=> Dihydrolipoylprotein + [Fe-S] cluster scaffold protein + 2 Hydrogen sulfide + 4 Fe2+ + 2 L-Methionine + 2 5'-Deoxyadenosine + 2 Oxidized [2Fe-2S] ferredoxin (R12424, EC 2.8.1.8). Catalysed by lipoyl synthase: Las (552644).
(3) Dihydrolipoylprotein <=> Enzyme N6-(dihydrolipoyl)lysine. Dihydrolipoylprotein + Lipoyl-carrier protein E2 <=> Glycine cleavage system H + Enzyme N6-(dihydrolipoyl)lysine (R12432, EC 2.3.1.204). Catalysed by lipoyltransferase 1: Lipt1 (551712).

Reaction sequence 52
(1) 2,22,25-Trideoxyecdysone <=> 2,22-Dideoxyecdysone (R08133, EC 1.14.-.-). Catalysed by ecdysteroid 25-hydroxylase: phtm (408398).
(2) 2,22-Dideoxyecdysone <=> 2-Deoxyecdysone. 2,22-Dideoxyecdysone + Oxygen + 2 Reduced adrenal ferredoxin + 2 H+ <=> 2-Deoxyecdysone + 2 Oxidized adrenal ferredoxin + H2O (R08134, EC 1.14.15.44). Catalysed by 3-dehydro-2,22-dideoxyecdysone 22-hydroxylase: dib (727118).
(3) 2-Deoxyecdysone <=> Ecdysone (R08135, EC 1.14.-.-). Catalysed by ecdysteroid 2-hydroxylase: sad (411893).
(4) Ecdysone <=> 20-Hydroxyecdysone. Ecdysone + Reduced acceptor + Oxygen <=> 20-Hydroxyecdysone + Acceptor + H2O (R02374, EC 1.14.99.22). Catalysed by ecdysone 20-monooxygenase: shd (411057).

Reaction sequence 53
(1) D-Mannose <=> D-Mannose 6-phosphate. ATP + D-Mannose <=> ADP + D-Mannose 6-phosphate (R01326, EC 2.7.1.1). Catalysed by hexokinase: 408818, Hex-A.
(2) D-Mannose 6-phosphate <=> D-Mannose 1-phosphate (R01818, EC 5.4.2.8). Catalysed by phosphomannomutase: Pmm2 (550926).
(3) D-Mannose 1-phosphate <=> GDP-mannose. GTP + D-Mannose 1-phosphate <=> Diphosphate + GDP-mannose (R00885, EC 2.7.7.13). Catalysed by mannose-1-phosphate guanylyltransferase: Gmppb (409329), Gmppa (413435).

Reaction sequence 54
(1) L-Arginine <=> L-Ornithine. L-Arginine + H2O <=> L-Ornithine + Urea (R00551, EC 3.5.3.1). Catalysed by arginase: arg (552556).
(2) L-Ornithine <=> Putrescine. L-Ornithine <=> Putrescine + CO2 (R00670, EC 4.1.1.17). Catalysed by ornithine decarboxylase: 410043.

Reaction sequence 55
(1) L-Glutamate <=> gamma-L-Glutamyl-L-cysteine. ATP + L-Glutamate + L-Cysteine <=> ADP + Orthophosphate + gamma-L-Glutamyl-L-cysteine (R00894, EC 6.3.2.2). Catalysed by glutamate---cysteine ligase catalytic subunit: Gclc (100578132); glutamate---cysteine ligase regulatory subunit: Gclm (413735).
(2) gamma-L-Glutamyl-L-cysteine <=> Glutathione. ATP + gamma-L-Glutamyl-L-cysteine + Glycine <=> ADP + Orthophosphate + Glutathione (R00497, EC 6.3.2.3). Catalysed by glutathione synthase: 411372, 412610.

Reaction sequence 56
(1) Sphingosine <=> Sphingosine 1-phosphate. Sphingosine + ATP <=> Sphingosine 1-phosphate + ADP (R01926, EC 2.7.1.91). Catalysed by sphingosine kinase: Sk2 (411349).
(2) Sphingosine 1-phosphate <=> Ethanolamine phosphate. Sphingosine 1-phosphate <=> Ethanolamine phosphate + Hexadecenal (R06516, EC 4.1.2.27). Catalysed by sphinganine-1-phosphate aldolase: Sply (551593).

Reaction sequence 57
(1) Starch <=> D-Glucose 1-phosphate. Starch + Orthophosphate <=> Amylose + D-Glucose 1-phosphate (R02111, EC 2.4.1.1). Catalysed by glycogen phosphorylase: 409267; glycogen debranching enzyme: 411488.
(2) D-Glucose 1-phosphate <=> D-Glucose 6-phosphate (R08639, EC 5.4.2.2). Catalysed by phosphoglucomutase: Pgm1.

Reaction sequence 58
(1) GDP-mannose <=> GDP-4-dehydro-6-deoxy-D-mannose. GDP-mannose <=> GDP-4-dehydro-6-deoxy-D-mannose + H2O (R00888, EC 4.2.1.47). Catalysed by GDPmannose 4,6-dehydratase: Gmd (411696).
(2) GDP-4-dehydro-6-deoxy-D-mannose <=> GDP-L-fucose. GDP-L-fucose + NADP+ <=> GDP-4-dehydro-6-deoxy-D-mannose + NADPH + H+ (R05692, EC 1.1.1.271). Catalysed by GDP-L-fucose synthase: Gmer (552755).

Reaction sequence 59 (genes listed for only part of it)
(1) Dolichyl phosphate <=> N-Acetyl-D-glucosaminyldiphosphodolichol. UDP-N-acetyl-alpha-D-glucosamine + Dolichyl phosphate <=> UMP + N-Acetyl-D-glucosaminyldiphosphodolichol (R05969, EC 2.7.8.15). Catalysed by UDP-N-acetylglucosamine--dolichyl-phosphate N-acetylglucosaminephosphotransferase: Alg7 (552327).
(2) N-Acetyl-D-glucosaminyldiphosphodolichol <=> N,N'-Chitobiosyldiphosphodolichol. UDP-N-acetyl-D-glucosamine + N-Acetyl-D-glucosaminyldiphosphodolichol <=> UDP + N,N'-Chitobiosyldiphosphodolichol (R05970, EC 2.4.1.141). Catalysed by beta-1,4-N-acetylglucosaminyltransferase: Alg13 (726253); beta-1,4-N-acetylglucosaminyltransferase: Alg14 (107964350), 726726.
(3) N,N'-Chitobiosyldiphosphodolichol <=> (GlcNAc)2 (Man)1 (PP-Dol)1. GDP-D-mannose + N,N'-Chitobiosyldiphosphodolichol <=> GDP + G00003 (R05972, EC 2.4.1.142). Catalysed by beta-1,4-mannosyltransferase: 551379.
(4) (GlcNAc)2 (Man)1 (PP-Dol)1 <=> (GlcNAc)2 (Man)2 (PP-Dol)1. GDP-D-mannose + G00003 <=> GDP + G00004 (R05973, EC 2.4.1.132). Catalysed by alpha-1,3/alpha-1,6-mannosyltransferase: Alg2 (551972).
(5) (GlcNAc)2 (Man)2 (PP-Dol)1 <=> (GlcNAc)2 (Man)3 (PP-Dol)1. GDP-D-mannose + G00004 <=> GDP + G00005 (R06238, EC 2.4.1.257). Catalysed by alpha-1,3/alpha-1,6-mannosyltransferase: Alg2.
(6) (GlcNAc)2 (Man)3 (PP-Dol)1 <=> (GlcNAc)2 (Man)4 (PP-Dol)1. G00005 + GDP-D-mannose <=> G10526 + GDP (R06127, EC 2.4.1.131). Catalysed by alpha-1,2-mannosyltransferase: Alg11 (552533).
(7) (GlcNAc)2 (Man)4 (PP-Dol)1 <=> (GlcNAc)2 (Man)5 (PP-Dol)1. G10526 + GDP-D-mannose <=> G00006 + GDP (R06128, EC 2.4.1.131). Catalysed by alpha-1,2-mannosyltransferase: Alg11.
(8) (GlcNAc)2 (Man)5 (PP-Dol)1 <=> (GlcNAc)2 (Man)6 (PP-Dol)1. Dolichyl phosphate D-mannose + G00006 <=> Dolichyl phosphate + G10595 (R06258, EC 2.4.1.258). Catalysed by alpha-1,3-mannosyltransferase: Alg3 (724399).
(9) (GlcNAc)2 (Man)6 (PP-Dol)1 <=> (GlcNAc)2 (Man)7 (PP-Dol)1. Dolichyl phosphate D-mannose + G10595 <=> Dolichyl phosphate + G10596 (R06259, EC 2.4.1.259). Catalysed by alpha-1,2-mannosyltransferase: Alg9 (413917).
(10) (GlcNAc)2 (Man)7 (PP-Dol)1 <=> (GlcNAc)2 (Man)8 (PP-Dol)1. Dolichyl phosphate D-mannose + G10596 <=> Dolichyl phosphate + G10597 (R06260, EC 2.4.1.260). Catalysed by alpha-1,6-mannosyltransferase: Alg12 (724431).
(11) (GlcNAc)2 (Man)8 (PP-Dol)1 <=> (GlcNAc)2 (Man)9 (PP-Dol)1. Dolichyl phosphate D-mannose + G10597 <=> Dolichyl phosphate + G00007 (R06261, EC 2.4.1.261). Catalysed by alpha-1,2-mannosyltransferase: Alg9.
(12) From the substrate of step 1: Dolichyl phosphate <=> Dolichyl beta-D-glucosyl phosphate. UDP-glucose + Dolichyl phosphate <=> UDP + Dolichyl beta-D-glucosyl phosphate (R01005, EC 2.4.1.117). Catalysed by dolichyl-phosphate beta-glucosyltransferase: wol (100576818).
(13) Dolichyl beta-D-glucosyl phosphate + (GlcNAc)2 (Man)9 (PP-Dol)1 <=> (Glc)1 (GlcNAc)2 (Man)9 (PP-Dol)1. Reaction R06262. No gene is listed for this step.
(14) (Glc)1 (GlcNAc)2 (Man)9 (PP-Dol)1 <=> (Glc)2 (GlcNAc)2 (Man)9 (PP-Dol)1. Dolichyl D-glucosyl phosphate + G10598 <=> Dolichyl phosphate + G10599 (R06263, EC 2.4.1.265). Catalysed by alpha-1,3-glucosyltransferase: xit (551841).
(15) (Glc)2 (GlcNAc)2 (Man)9 (PP-Dol)1 <=> (Glc)3 (GlcNAc)2 (Man)9 (PP-Dol)1. Dolichyl D-glucosyl phosphate + G10599 <=> Dolichyl phosphate + G00008 (R06264, EC 2.4.1.256). Catalysed by alpha-1,2-glucosyltransferase: Alg10 (102655688).

Reaction sequence 60
(1) L-Lysine <=> N6-(L-1,3-Dicarboxypropyl)-L-lysine. N6-(L-1,3-Dicarboxypropyl)-L-lysine + NADP+ + H2O <=> L-Lysine + 2-Oxoglutarate + NADPH + H+ (R00716, EC 1.5.1.8). Catalysed by alpha-aminoadipic semialdehyde synthase: LKRSDH (552130).
(2) N6-(L-1,3-Dicarboxypropyl)-L-lysine <=> L-2-Aminoadipate 6-semialdehyde. N6-(L-1,3-Dicarboxypropyl)-L-lysine + NAD+ + H2O <=> L-Glutamate + L-2-Aminoadipate 6-semialdehyde + NADH + H+ (R02313, EC 1.5.1.9). Catalysed by alpha-aminoadipic semialdehyde synthase: LKRSDH.
(3) L-2-Aminoadipate 6-semialdehyde <=> L-2-Aminoadipate. L-2-Aminoadipate 6-semialdehyde + NAD+ + H2O <=> L-2-Aminoadipate + NADH + H+ (R03102, EC 1.2.1.31). Catalysed by aldehyde dehydrogenase family 7 member A1: Aldh7A1. Alternatively: L-2-Aminoadipate 6-semialdehyde + NADP+ + H2O <=> L-2-Aminoadipate + NADPH + H+ (R03103, EC 1.2.1.31). Catalysed by aldehyde dehydrogenase family 7 member A1: Aldh7A1.
(4) L-2-Aminoadipate <=> 2-Oxoadipate. L-2-Aminoadipate + 2-Oxoglutarate <=> 2-Oxoadipate + L-Glutamate (R01939, EC 2.6.1.39). Catalysed by kynurenine/2-aminoadipate aminotransferase: 724239, 725529.

This pathway is Metabolic pathways - Apis mellifera (honey bee).
KEGG pathway ame01100
